AGORA 1.03 Coprococcus eutactus ATCC 27759: genome-scale metabolic model of Coprococcus eutactus ATCC 27759
AGORA reconstructs the metabolism of human gut microbes semi-automatically (Magnusdottir et al. 2017, PMID 27893703).

The model has 1018 reactions, 950 metabolites and 594 genes. Metabolites by compartment: cytosol 821, extracellular space 129.

Subsystems (reactions, genes):
- Glycerophospholipid metabolism: 152, 17
- Exchange/demand reaction: 136, 117
- Transport, extracellular: 119, 75
- Fatty acid synthesis: 68, 10
- Nucleotide interconversion: 48, 23
- Cell wall biosynthesis: 35, 22
- Glycolysis/gluconeogenesis: 31, 23
- Folate metabolism: 27, 17
- Valine, leucine, and isoleucine metabolism: 23, 13
- Peptide metabolism: 18, 4
- NAD metabolism: 17, 10
- Pyruvate metabolism: 16, 17
- Pyrimidine synthesis: 15, 17
- Methionine and cysteine metabolism: 13, 18
- Starch and sucrose metabolism: 13, 15
- Glycine, serine, alanine, and threonine metabolism: 13, 13
- Terpenoid backbone biosynthesis: 13, 10
- Arginine and proline metabolism: 12, 15
- Phenylalanine metabolism: 12, 11
- Purine synthesis: 11, 11
- Histidine metabolism: 11, 10
- Purine catabolism: 10, 4
- Tryptophan metabolism: 10, 9
- CoA synthesis: 10, 7
- Vitamin B2 metabolism: 10, 8
- Plant polysaccharide degradation: 10, 9
- Butanoate metabolism: 9, 5
- Aminosugar metabolism: 9, 12
- Lysine metabolism: 8, 6
- Vitamin B6 metabolism: 8, 7
- Fatty acid oxidation: 8, 5
- Thiamine metabolism: 8, 12
- Pentose phosphate pathway: 8, 9
- Alanine and aspartate metabolism: 7, 11
- Glyoxylate and dicarboxylate metabolism: 7, 5
- Reactions with no subsystem: 6, 8
- Bile acid metabolism: 5, 2
- Urea cycle: 5, 5
- Pyrimidine catabolism: 5, 4
- Fructose and mannose metabolism: 5, 6
- Citric acid cycle: 5, 8
- Galactose metabolism: 5, 6
- Glutamate metabolism: 5, 7
- Nucleotide salvage pathway: 4, 3
- Heme synthesis: 4, 4
- Unassigned: 4, 4
- Vitamin B12 metabolism: 4, 4
- Sulfur metabolism: 3, 5
- Biotin metabolism: 3, 2
- Cholesterol metabolism: 3, 2
- Propanoate metabolism: 3, 3
- Tyrosine metabolism: 3, 2
- Nitrogen metabolism: 2, 1
- Nucleotide sugar metabolism: 2, 2
- Lipopolysaccharide biosynthesis: 2, 2
- tRNA Charging: 2, 2
- Pentose and glucuronate interconversions: 2, 2
- Aminobenzoate degradation: 1, 2
- Tropane, piperidine and pyridine alkaloid biosynthesis: 1, 0
- Glutathione metabolism: 1, 4
- beta-Alanine metabolism: 1, 1
- Benzoate degradation: 1, 1
- Tetrahydrobiopterin metabolism: 1, 1
- Miscellaneous: 1, 0
- Oxidative phosphorylation: 1, 1
- Others: 1, 0
- Naphthalene degradation: 1, 1
- ROS detoxification: 1, 3

Biomass reaction biomass525: 0.0078094 acyl carrier protein + 0.092476 Peptidoglycan polymer (n subunits) + 0.50006 L-alanine + 0.0078094 S-Adenosyl-L-methionine + 0.28827 L-argininium(1+) + 0.23468 L-asparagine + 0.23468 L-aspartate(1-) + 40.1701 ATP + 0.0078094 calcium(2+) + 0.0078094 Chloride + 0.0078094 Coenzyme A + 0.0078094 Co2+ + 0.12988 CTP + 0.0078094 Cu2+ + 0.08898 L-cysteine + 0.011747 dATP + 0.011747 dCTP + 0.011747 dGTP + DNA replication + 0.011747 dTTP + 0.0078094 Flavin adenine dinucleotide oxidized + 0.0078094 Fe2+ + 0.0078094 Fe3+ + 0.25601 L-glutamine + 0.25601 L-glutamate(1-) + 0.5958 Glycine + 0.2091 GTP + 34.7965 Water + 0.092623 L-histidine + 0.28255 L-isoleucine + 0.0078094 potassium + 0.43866 L-leucine + 0.33355 L-lysinium(1+) + 0.14934 L-methionine + 0.0078094 magnesium + 0.0078094 Mn2+ + 0.0078094 Nicotinamide adenine dinucleotide + 0.0078094 Nicotinamide adenine dinucleotide phosphate + 0.18056 L-phenylalanine + 0.21543 L-proline + Protein biosynthesis + 0.0078094 Pyridoxal 5-phosphate + 0.0078094 Riboflavin + RNA transcription + 0.2097 L-serine + 0.0078094 sulfate + 0.24665 L-threonine + 0.055157 L-tryptophan + 0.13425 L-tyrosine + 0.092476 Undecaprenyl diphosphate + 0.14027 UTP + 0.4116 L-valine + 0.0078094 Zinc => 0.092476 Peptidoglycan polymer (n-1 subunits) + 40 ADP + 0.0078094 apoprotein + Produced biomass + 40 proton + 39.9922 hydrogenphosphate + 0.6024 Diphosphate